One subsystem of ModelinRefCondition_pgp181_c (bgoli/cbmpy-dev), a genome-scale metabolic model of an organism or community that the file does not name: 24 reactions.
The model file names no subsystems; reactions are grouped by the subsystem or pathway that their identifiers have in BiGG, VMH, KEGG or MetaCyc, so a group may be only a fragment of its pathway.

- cis-hexadec-9-enoyl-[acyl-carrier protein] (n-C16_1) + Glycerol 3-phosphate → acyl carrier protein + 1-hexadec-9-enoyl-sn-glycerol 3-phosphate in the cytosol. glycerol-3-phosphate acyltransferase (C16_1) (EC 2.3.1.15), no gene assigned.
- cis-hexadec-9-enoyl-[acyl-carrier protein] (n-C16_1) + 1-hexadec-9-enoyl-sn-glycerol 3-phosphate → acyl carrier protein + 1,2-dihexadec-9-enoyl-sn-glycerol 3-phosphate in the cytosol. 1-hexadec-7-enoyl-sn-glycerol 3-phosphate O-acyltransferase (n-C16_1) (EC 2.3.1.51), no gene assigned.
- H2O + 1,2-dihexadec-9-enoyl-sn-glycerol 3-phosphate → Phosphate + 1,2-Diacyl-sn-glycerol (dihexadec-9-enoyl, n-C16_1) in the cytosol. Phosphatidate phosphatase (n-C16_1), no gene assigned.
- H+ + 1,2-dihexadec-9-enoyl-sn-glycerol 3-phosphate + CTP → Diphosphate + CDP-1,2-dihexadec-9-enoylglycerol in the cytosol. CDP-diacylglycerol synthetase (n-C16_1) (EC 2.7.7.41), no gene assigned.
- CDP-1,2-dihexadec-9-enoylglycerol + Glycerol 3-phosphate → H+ + CMP + Phosphatidylglycerophosphate (dihexadec-9-enoyl, n-C16_1) in the cytosol. Phosphatidylglycerol synthase (n-C16_1) (EC 2.7.8.5), no gene assigned.
- H2O + Phosphatidylglycerophosphate (dihexadec-9-enoyl, n-C16_1) → Phosphate + Phosphatidylglycerol (dihexadec-9-enoyl, n-C16_1) in the cytosol. phosphatidylglycerol phosphate phosphatase (n-C16_1) (EC 3.1.3.27), no gene assigned.
- Palmitoyl-ACP (n-C16_0ACP) + Glycerol 3-phosphate → acyl carrier protein + 1-hexadecanoyl-sn-glycerol 3-phosphate in the cytosol. glycerol-3-phosphate acyltransferase (C16_0) (EC 2.3.1.15), no gene assigned.
- Palmitoyl-ACP (n-C16_0ACP) + 1-hexadecanoyl-sn-glycerol 3-phosphate → acyl carrier protein + 1,2-dihexadecanoyl-sn-glycerol 3-phosphate in the cytosol. 1-hexadecanoyl-sn-glycerol 3-phosphate O-acyltransferase (n-C16_0) (EC 2.3.1.51), no gene assigned.
- H+ + 1,2-dihexadecanoyl-sn-glycerol 3-phosphate + CTP → Diphosphate + CDP-1,2-dihexadecanoylglycerol in the cytosol. CDP-diacylglycerol synthetase (n-C16_0) (EC 2.7.7.41), no gene assigned.
- CDP-1,2-dihexadecanoylglycerol + Glycerol 3-phosphate → H+ + CMP + Phosphatidylglycerophosphate (dihexadecanoyl, n-C16_0) in the cytosol. Phosphatidylglycerol synthase (n-C16_0) (EC 2.7.8.5), no gene assigned.
- H2O + Phosphatidylglycerophosphate (dihexadecanoyl, n-C16_0) → Phosphate + Phosphatidylglycerol (dihexadecanoyl, n-C16_0) in the cytosol. phosphatidylglycerol phosphate phosphatase (n-C16_0) (EC 3.1.3.27), no gene assigned.
- H2O + 1,2-dihexadecanoyl-sn-glycerol 3-phosphate → Phosphate + 1,2-Diacyl-sn-glycerol (dihexadecanoyl, n-C16_0) in the cytosol. Phosphatidate phosphatase (n-C16_0) (EC 3.1.3.4), no gene assigned.
- cis-octadec-11-enoyl-[acyl-carrier protein] (n-C18_1) + Glycerol 3-phosphate → acyl carrier protein + 1-octadec-11-enoyl-sn-glycerol 3-phosphate in the cytosol. glycerol-3-phosphate acyltransferase (C18_1) (EC 2.3.1.15), no gene assigned.
- 1-octadec-11-enoyl-sn-glycerol 3-phosphate + cis-octadec-11-enoyl-[acyl-carrier protein] (n-C18_1) → acyl carrier protein + 1,2-dioctadec-11-enoyl-sn-glycerol 3-phosphate in the cytosol. 1-octadec-7-enoyl-sn-glycerol 3-phosphate O-acyltransferase (n-C18_1) (EC 2.3.1.51), no gene assigned.
- H+ + 1,2-dioctadec-11-enoyl-sn-glycerol 3-phosphate + CTP → Diphosphate + CDP-1,2-dioctadec-11-enoylglycerol in the cytosol. CDP-diacylglycerol synthetase (n-C18_1) (EC 2.7.7.41), no gene assigned.
- CDP-1,2-dioctadec-11-enoylglycerol + Glycerol 3-phosphate → H+ + CMP + Phosphatidylglycerophosphate (dioctadec-11-enoyl, n-C18_1) in the cytosol. Phosphatidylglycerol synthase (n-C18_1) (EC 2.7.8.5), no gene assigned.
- H2O + Phosphatidylglycerophosphate (dioctadec-11-enoyl, n-C18_1) → Phosphate + Phosphatidylglycerol (dioctadec-enoyl, n-C18_1) in the cytosol. phosphatidylglycerol phosphate phosphatase (n-C18_1) (EC 3.1.3.27), no gene assigned.
- H2O + 1,2-dioctadec-11-enoyl-sn-glycerol 3-phosphate → Phosphate + 1,2-Diacyl-sn-glycerol (dioctadec-11-enoyl, n-C18_1) in the cytosol. Phosphatidate phosphatase (n-C18_1), no gene assigned.
- Octadecanoyl-ACP (n-C18_0ACP) + Glycerol 3-phosphate → acyl carrier protein + 1-octadecanoyl-sn-glycerol 3-phosphate in the cytosol. glycerol-3-phosphate acyltransferase (C18_0) (EC 2.3.1.15), no gene assigned.
- 1-octadecanoyl-sn-glycerol 3-phosphate + Octadecanoyl-ACP (n-C18_0ACP) → acyl carrier protein + 1,2-dioctadecanoyl-sn-glycerol 3-phosphate in the cytosol. 1-octadecanoyl-sn-glycerol 3-phosphate O-acyltransferase (n-C18_0) (EC 2.3.1.51), no gene assigned.
- H2O + 1,2-dioctadecanoyl-sn-glycerol 3-phosphate → Phosphate + 1,2-Diacyl-sn-glycerol (dioctadecanoyl, n-C18_0) in the cytosol. Phosphatidate phosphatase (n-C18_0), no gene assigned.
- H+ + 1,2-dioctadecanoyl-sn-glycerol 3-phosphate + CTP → Diphosphate + CDP-1,2-dioctadecanoylglycerol in the cytosol. CDP-diacylglycerol synthetase (n-C18_0) (EC 2.7.7.41), no gene assigned.
- CDP-1,2-dioctadecanoylglycerol + Glycerol 3-phosphate → H+ + CMP + Phosphatidylglycerophosphate (dioctadecanoyl, n-C18_0) in the cytosol. Phosphatidylglycerol synthase (n-C18_0) (EC 2.7.8.5), no gene assigned.
- H2O + Phosphatidylglycerophosphate (dioctadecanoyl, n-C18_0) → Phosphate + Phosphatidylglycerol (dioctadecanoyl, n-C18_0) in the cytosol. phosphatidylglycerol phosphate phosphatase (n-C18_0) (EC 3.1.3.27), no gene assigned.

Subsystem: Glycerophospholipid metabolism